A KEGG organism pathway
Organism: Astyanax mexicanus (Mexican tetra) (Eukaryotes > Animals > Fishes > Characiformes) (part 2 of 13)
The steps and any description are KEGG's general ones. This genome's genes are matched to them by orthology.

## Reaction sequence 5
Step 12: From the substrate of step 1: Dolichyl phosphate <=> Dolichyl beta-D-glucosyl phosphate. UDP-glucose + Dolichyl phosphate <=> UDP + Dolichyl beta-D-glucosyl phosphate (R01005, EC 2.4.1.117). Catalysed by dolichyl-phosphate beta-glucosyltransferase: alg5 (103040236).
Step 13: Dolichyl beta-D-glucosyl phosphate + (GlcNAc)2 (Man)9 (PP-Dol)1 <=> (Glc)1 (GlcNAc)2 (Man)9 (PP-Dol)1. Dolichyl D-glucosyl phosphate + G00007 <=> Dolichyl phosphate + G10598 (R06262, EC 2.4.1.267). Catalysed by alpha-1,3-glucosyltransferase: alg6 (103037923).
Step 14: (Glc)1 (GlcNAc)2 (Man)9 (PP-Dol)1 <=> (Glc)2 (GlcNAc)2 (Man)9 (PP-Dol)1. Dolichyl D-glucosyl phosphate + G10598 <=> Dolichyl phosphate + G10599 (R06263, EC 2.4.1.265). Catalysed by alpha-1,3-glucosyltransferase: alg8 (103040022).
Step 15: (Glc)2 (GlcNAc)2 (Man)9 (PP-Dol)1 <=> (Glc)3 (GlcNAc)2 (Man)9 (PP-Dol)1. Dolichyl D-glucosyl phosphate + G10599 <=> Dolichyl phosphate + G00008 (R06264, EC 2.4.1.256). Catalysed by alpha-1,2-glucosyltransferase: alg10 (103027857).

## Reaction sequence 6
Step 1: Acetyl-CoA + Oxaloacetate <=> Citrate. Citrate + CoA <=> Acetyl-CoA + H2O + Oxaloacetate (R00351, EC 2.3.3.1). Catalysed by citrate synthase: cs (103046800).
Step 2: Citrate <=> Isocitrate. Citrate <=> cis-Aconitate + H2O (R01325, EC 4.2.1.3). Catalysed by aconitate hydratase: aco2 (103029821), 103031515, aco1 (103040882). Then: Isocitrate <=> cis-Aconitate + H2O (R01900, EC 4.2.1.3). Catalysed by aconitate hydratase: aco2, 103031515, aco1. Alternatively: Citrate <=> Isocitrate (R01324, EC 4.2.1.3). Catalysed by aconitate hydratase: aco2, 103031515, aco1.
Step 3: Isocitrate <=> 2-Oxoglutarate. Isocitrate + NADP+ <=> Oxalosuccinate + NADPH + H+ (R01899, EC 1.1.1.42). Catalysed by isocitrate dehydrogenase: idh1 (103035389), idh2 (103037962). Then: Oxalosuccinate <=> 2-Oxoglutarate + CO2 (R00268, EC 1.1.1.42). Catalysed by isocitrate dehydrogenase: idh1, idh2. Alternatively: Isocitrate + NADP+ <=> 2-Oxoglutarate + CO2 + NADPH + H+ (R00267, EC 1.1.1.42). Catalysed by isocitrate dehydrogenase: idh1, idh2. Alternatively: Isocitrate + NAD+ <=> 2-Oxoglutarate + CO2 + NADH + H+ (R00709, EC 1.1.1.41). Catalysed by isocitrate dehydrogenase (NAD+): idh3b (103022909), idh3g (103033368), idh3a (103040116), 103045952.
Step 4: 2-Oxoglutarate + Enzyme N6-(lipoyl)lysine => [Dihydrolipoyllysine-residue succinyltransferase] S-succinyldihydrolipoyllysine. 2-Oxoglutarate + Thiamin diphosphate <=> 3-Carboxy-1-hydroxypropyl-ThPP + CO2 (R00621, EC 1.2.4.2). Catalysed by 2-oxoglutarate dehydrogenase E1 component: ogdha (103029395), ogdhb (103040949), ogdhl (103043721). Then: 3-Carboxy-1-hydroxypropyl-ThPP + Enzyme N6-(lipoyl)lysine <=> [Dihydrolipoyllysine-residue succinyltransferase] S-succinyldihydrolipoyllysine + Thiamin diphosphate (R03316, EC 1.2.4.2). Catalysed by 2-oxoglutarate dehydrogenase E1 component: ogdha, ogdhb, ogdhl. Alternatively: 2-Oxoglutarate + Enzyme N6-(lipoyl)lysine <=> [Dihydrolipoyllysine-residue succinyltransferase] S-succinyldihydrolipoyllysine + CO2 (R01700, EC 1.2.4.2). Catalysed by 2-oxoglutarate dehydrogenase E1 component: ogdha, ogdhb, ogdhl.
Step 5: [Dihydrolipoyllysine-residue succinyltransferase] S-succinyldihydrolipoyllysine => Succinyl-CoA + Enzyme N6-(dihydrolipoyl)lysine. Succinyl-CoA + Enzyme N6-(dihydrolipoyl)lysine <=> CoA + [Dihydrolipoyllysine-residue succinyltransferase] S-succinyldihydrolipoyllysine (R02570, EC 2.3.1.61). Catalysed by 2-oxoglutarate dehydrogenase E2 component (dihydrolipoamide succinyltransferase): dlst (103029866).
Step 6: Enzyme N6-(dihydrolipoyl)lysine <=> Enzyme N6-(lipoyl)lysine. Enzyme N6-(dihydrolipoyl)lysine + NAD+ <=> Enzyme N6-(lipoyl)lysine + NADH + H+ (R07618, EC 1.8.1.4). Catalysed by dihydrolipoyl dehydrogenase: dldh (103031703).
Step 7: Succinyl-CoA <=> Succinate. GTP + Succinate + CoA <=> GDP + Orthophosphate + Succinyl-CoA (R00432, EC 6.2.1.4). Catalysed by succinyl-CoA synthetase alpha subunit: suclg1 (103047322); succinyl-CoA synthetase beta subunit: suclg2 (103022196), sucla2 (103047795). Alternatively: ITP + Succinate + CoA <=> IDP + Orthophosphate + Succinyl-CoA (R00727, EC 6.2.1.4). Catalysed by succinyl-CoA synthetase alpha subunit: suclg1; succinyl-CoA synthetase beta subunit: suclg2, sucla2.
Step 8: Succinate <=> Fumarate. Quinone + Succinate <=> Hydroquinone + Fumarate (R02164, EC 1.3.5.1). Catalysed by succinate dehydrogenase (ubiquinone) flavoprotein subunit: sdha (103022581); succinate dehydrogenase (ubiquinone) iron-sulfur subunit: sdhb (103031341); succinate dehydrogenase (ubiquinone) cytochrome b560 subunit: sdhc (103032928); succinate dehydrogenase (ubiquinone) membrane anchor subunit: sdhdb (103030352).
Step 9: Fumarate <=> (S)-Malate. (S)-Malate <=> Fumarate + H2O (R01082, EC 4.2.1.2). Catalysed by fumarate hydratase, class II: fh (111189384).
Step 10: (S)-Malate <=> Oxaloacetate. (S)-Malate + NAD+ <=> Oxaloacetate + NADH + H+ (R00342, EC 1.1.1.37). Catalysed by malate dehydrogenase: mdh1ab (103033607), mdh1aa (103036835); malate dehydrogenase: mdh2 (103036822).

## Reaction sequence 7
Step 1: beta-D-Glucose 6-phosphate <=> D-Glucono-1,5-lactone 6-phosphate. beta-D-Glucose 6-phosphate + NADP+ <=> D-Glucono-1,5-lactone 6-phosphate + NADPH + H+ (R02736, EC 1.1.1.363, 1.1.1.49). Catalysed by glucose-6-phosphate 1-dehydrogenase: g6pd (103035433), 103036206; hexose-6-phosphate dehydrogenase: h6pd (103045767). Alternatively: beta-D-Glucose 6-phosphate + NAD+ <=> D-Glucono-1,5-lactone 6-phosphate + NADH + H+ (R10907, EC 1.1.1.363). Catalysed by glucose-6-phosphate 1-dehydrogenase: g6pd, 103036206.
Step 2: D-Glucono-1,5-lactone 6-phosphate <=> 6-Phospho-D-gluconate. D-Glucono-1,5-lactone 6-phosphate + H2O <=> 6-Phospho-D-gluconate (R02035, EC 3.1.1.31). Catalysed by 6-phosphogluconolactonase: pgls (103034263); hexose-6-phosphate dehydrogenase: h6pd.
Step 3: 6-Phospho-D-gluconate <=> D-Ribulose 5-phosphate. 6-Phospho-D-gluconate + NADP+ <=> D-Ribulose 5-phosphate + CO2 + NADPH + H+ (R01528, EC 1.1.1.44). Catalysed by 6-phosphogluconate dehydrogenase: pgd (103026797). Alternatively: 6-Phospho-D-gluconate + NAD+ <=> D-Ribulose 5-phosphate + CO2 + NADH + H+ (R10221, EC 1.1.1.343). Catalysed by 6-phosphogluconate dehydrogenase: pgd.
Step 4: D-Ribulose 5-phosphate <=> D-Xylulose 5-phosphate (R01529, EC 5.1.3.1). Catalysed by ribulose-phosphate 3-epimerase: rpe (103044314).
Step 5: From the product of step 3: D-Ribulose 5-phosphate <=> D-Ribose 5-phosphate. D-Ribose 5-phosphate <=> D-Ribulose 5-phosphate (R01056, EC 5.3.1.6). Catalysed by ribose 5-phosphate isomerase A: rpia (103042087).
Step 6: D-Ribose 5-phosphate + D-Xylulose 5-phosphate <=> Sedoheptulose 7-phosphate + D-Glyceraldehyde 3-phosphate. Sedoheptulose 7-phosphate + D-Glyceraldehyde 3-phosphate <=> D-Ribose 5-phosphate + D-Xylulose 5-phosphate (R01641, EC 2.2.1.1). Catalysed by transketolase: tkta (103035977), 103045188, tktb (103046877).
Step 7: Sedoheptulose 7-phosphate + D-Glyceraldehyde 3-phosphate <=> D-Erythrose 4-phosphate + D-Fructose 6-phosphate (R08575, EC 2.2.1.2). Catalysed by transaldolase: taldo1 (103029185).
Step 8: D-Erythrose 4-phosphate + D-Xylulose 5-phosphate <=> D-Fructose 6-phosphate + D-Glyceraldehyde 3-phosphate. D-Fructose 6-phosphate + D-Glyceraldehyde 3-phosphate <=> D-Erythrose 4-phosphate + D-Xylulose 5-phosphate (R01067, EC 2.2.1.1). Catalysed by transketolase: tkta, 103045188, tktb.
Step 9: D-Fructose 6-phosphate <=> alpha-D-Glucose 6-phosphate. alpha-D-Glucose 6-phosphate <=> D-Fructose 6-phosphate (R13199, EC 5.3.1.9). Catalysed by glucose-6-phosphate isomerase: gpia (103031298), gpib (103043831).
Step 10: alpha-D-Glucose 6-phosphate <=> beta-D-Glucose 6-phosphate (R02739, EC 5.3.1.9). Catalysed by glucose-6-phosphate isomerase: gpia, gpib.

## Reaction sequence 8
Step 1: alpha-D-Glucose <=> alpha-D-Glucose 6-phosphate. ATP + alpha-D-Glucose <=> ADP + alpha-D-Glucose 6-phosphate (R01786, EC 2.7.1.1, 2.7.1.2). Catalysed by hexokinase: hk1 (103028521), hk2 (103036666), hkdc1 (103047009); glucokinase: gck (103039737). Alternatively: alpha-D-Glucose + ADP <=> alpha-D-Glucose 6-phosphate + AMP (R09085, EC 2.7.1.147). Catalysed by ADP-dependent glucokinase: adpgk2 (103040241), adpgk (103047422).
Step 2: alpha-D-Glucose 6-phosphate <=> D-Fructose 6-phosphate. Reaction R13199 (gpia, gpib), as in step 9 of reaction sequence 7.
Step 3: D-Fructose 6-phosphate <=> D-Fructose 1,6-bisphosphate. ATP + D-Fructose 6-phosphate <=> ADP + D-Fructose 1,6-bisphosphate (R00756, EC 2.7.1.11). Catalysed by 6-phosphofructokinase 1: pfkpb (103025406), pfkpa (103029986), pfkla (103032887), pfklb (103036959), pfkma (103038352), pfkmb (103047611).
Step 4: D-Fructose 1,6-bisphosphate <=> Glycerone phosphate + D-Glyceraldehyde 3-phosphate (R01068, EC 4.1.2.13). Catalysed by fructose-bisphosphate aldolase, class I: aldoab (103024532), aldoca (103030129), aldob (103034172), aldocb (103040804).
Step 5: Glycerone phosphate <=> D-Glyceraldehyde 3-phosphate. D-Glyceraldehyde 3-phosphate <=> Glycerone phosphate (R01015, EC 5.3.1.1). Catalysed by triosephosphate isomerase (TIM): tpi1a (103040446), tpi1b (103043519).
Step 6: D-Glyceraldehyde 3-phosphate <=> 3-Phospho-D-glyceroyl phosphate. D-Glyceraldehyde 3-phosphate + Orthophosphate + NAD+ <=> 3-Phospho-D-glyceroyl phosphate + NADH + H+ (R01061, EC 1.2.1.12). Catalysed by glyceraldehyde 3-phosphate dehydrogenase (phosphorylating): gapdh (103027606), 103041091; glyceraldehyde-3-phosphate dehydrogenase (phosphorylating), spermatogenic: gapdhs (103031174).
Step 7: 3-Phospho-D-glyceroyl phosphate <=> 3-Phospho-D-glycerate. ATP + 3-Phospho-D-glycerate <=> ADP + 3-Phospho-D-glyceroyl phosphate (R01512, EC 2.7.2.3). Catalysed by phosphoglycerate kinase: pgk1 (103037587).
Step 8: 3-Phospho-D-glycerate <=> 2-Phospho-D-glycerate. 2-Phospho-D-glycerate <=> 3-Phospho-D-glycerate (R01518, EC 5.4.2.11). Catalysed by 2,3-bisphosphoglycerate-dependent phosphoglycerate mutase: pgam2 (103021706), pgam1b (103022670), pgam1a (103038634); bisphosphoglycerate/phosphoglycerate mutase: bpgm (103029505).
Step 9: 2-Phospho-D-glycerate <=> Phosphoenolpyruvate. 2-Phospho-D-glycerate <=> Phosphoenolpyruvate + H2O (R00658, EC 4.2.1.11). Catalysed by enolase 1/2/3: eno1b (103034932), eno1a (103038459), eno3 (103039130), eno2 (103040142), 103046207; enolase 4: eno4 (103038130).
Step 10: Phosphoenolpyruvate <=> Pyruvate. ATP + Pyruvate <=> ADP + Phosphoenolpyruvate (R00200, EC 2.7.1.40). Catalysed by pyruvate kinase: pklr (103027242), pkma (103044212), pkmb (103047790).

## Reaction sequence 9
Step 1: Dolichyl phosphate D-mannose + [Protein]-L-serine <=> (Man)1 (Ser/Thr)1. Dolichyl phosphate D-mannose + [Protein]-L-serine <=> Dolichyl phosphate + G13027 (R07620, EC 2.4.1.109). Catalysed by dolichyl-phosphate-mannose-protein mannosyltransferase: pomt1 (103034447), pomt2 (103041800).
Step 2: (Man)1 (Ser/Thr)1 <=> (GlcNAc)1 (Man)1 (Ser/Thr)1. UDP-N-acetyl-D-glucosamine + G13027 <=> UDP + G13087 (R11407, EC 2.4.1.312). Catalysed by protein O-mannose beta-1,4-N-acetylglucosaminyltransferase: pomgnt2 (103031510).
Step 3: (GlcNAc)1 (Man)1 (Ser/Thr)1 <=> O-mannose core M3. G13087 + UDP-N-acetyl-D-galactosamine <=> O-mannose core M3 + UDP (R12292, EC 2.4.1.313). Catalysed by beta-1,3-N-acetylgalactosaminyltransferase 2: b3galnt2 (103030528).
Step 4: O-mannose core M3 <=> Phospho-core M3. O-mannose core M3 + ATP <=> Phospho-core M3 + ADP (R12293, EC 2.7.1.183). Catalysed by glycoprotein-mannosyl O6-kinase: pomk (103039966).
Step 5: New starting compound: CTP + D-Ribitol 5-phosphate <=> CDP-ribitol. CTP + D-Ribitol 5-phosphate <=> Diphosphate + CDP-ribitol (R02921, EC 2.7.7.40). Catalysed by D-ribitol-5-phosphate cytidylyltransferase: crppa (103023727).
Step 6: CDP-ribitol + Phospho-core M3 <=> (GalNAc)1 (GlcNAc)1 (Man)1 (Rib-ol)1 (P)2 (Ser/Thr)1. Phospho-core M3 + CDP-ribitol <=> G13093 + CMP (R12294, EC 2.7.8.-). Catalysed by fukutin: fktn (103047805).
Step 7: (GalNAc)1 (GlcNAc)1 (Man)1 (Rib-ol)1 (P)2 (Ser/Thr)1 <=> (GalNAc)1 (GlcNAc)1 (Man)1 (Rib-ol)2 (P)3 (Ser/Thr)1. G13093 + CDP-ribitol <=> G13094 + CMP (R12295, EC 2.7.8.-). Catalysed by fukutin-related protein: fkrp (103033897).
Step 8: (GalNAc)1 (GlcNAc)1 (Man)1 (Rib-ol)2 (P)3 (Ser/Thr)1 <=> (GalNAc)1 (GlcNAc)1 (Man)1 (Rib-ol)2 (Xyl)1 (P)3 (Ser/Thr)1. UDP-D-xylose + G13094 <=> UDP + G13095 (R12244, EC 2.4.2.61). Catalysed by alpha-dystroglycan beta1,4-xylosyltransferase: rxylt1 (103039815).
Step 9: (GalNAc)1 (GlcNAc)1 (Man)1 (Rib-ol)2 (Xyl)1 (P)3 (Ser/Thr)1 <=> (GalNAc)1 (GlcA)1 (GlcNAc)1 (Man)1 (Rib-ol)2 (Xyl)1 (P)3 (Ser/Thr)1. G13095 + UDP-D-glucuronate <=> G13096 + UDP (R12296, EC 2.4.1.-). Catalysed by beta-1,4-glucuronyltransferase 1: b4gat1 (103038107).
Step 10: (GalNAc)1 (GlcA)1 (GlcNAc)1 (Man)1 (Rib-ol)2 (Xyl)1 (P)3 (Ser/Thr)1 <=> (GalNAc)1 (GlcA)1 (GlcNAc)1 (Man)1 (Rib-ol)2 (Xyl)2 (P)3 (Ser/Thr)1. G13096 + UDP-D-xylose <=> G13097 + UDP (R12297, EC 2.4.2.-). Catalysed by glycosyltransferase-like protein LARGE: large2 (103026669), large1 (103045143).
Step 11: (GalNAc)1 (GlcA)1 (GlcNAc)1 (Man)1 (Rib-ol)2 (Xyl)2 (P)3 (Ser/Thr)1 <=> (GalNAc)1 (GlcA)2 (GlcNAc)1 (Man)1 (Rib-ol)2 (Xyl)2 (P)3 (Ser/Thr)1. G13097 + UDP-D-glucuronate <=> G13098 + UDP (R12298, EC 2.4.1.-). Catalysed by glycosyltransferase-like protein LARGE: large2, large1.

## Reaction sequence 10 (genes listed for only part of it)
Step 1: 5-Phospho-alpha-D-ribose 1-diphosphate + L-Glutamine <=> 5-Phosphoribosylamine. 5-Phosphoribosylamine + Diphosphate + L-Glutamate <=> L-Glutamine + 5-Phospho-alpha-D-ribose 1-diphosphate + H2O (R01072, EC 2.4.2.14). Catalysed by amidophosphoribosyltransferase: ppat (103037559).
Step 2: 5-Phosphoribosylamine <=> 5'-Phosphoribosylglycinamide. ATP + 5-Phosphoribosylamine + Glycine <=> ADP + Orthophosphate + 5'-Phosphoribosylglycinamide (R04144, EC 6.3.4.13). Catalysed by phosphoribosylamine--glycine ligase / phosphoribosylglycinamide formyltransferase / phosphoribosylformylglycinamidine cyclo-ligase: gart (103047427).
Step 3: 5'-Phosphoribosylglycinamide <=> 5'-Phosphoribosyl-N-formylglycinamide. 10-Formyltetrahydrofolate + 5'-Phosphoribosylglycinamide <=> Tetrahydrofolate + 5'-Phosphoribosyl-N-formylglycinamide (R04325, EC 2.1.2.2). Catalysed by phosphoribosylamine--glycine ligase / phosphoribosylglycinamide formyltransferase / phosphoribosylformylglycinamidine cyclo-ligase: gart.
Step 4: 5'-Phosphoribosyl-N-formylglycinamide <=> 2-(Formamido)-N1-(5'-phosphoribosyl)acetamidine. ATP + 5'-Phosphoribosyl-N-formylglycinamide + L-Glutamine + H2O <=> ADP + Orthophosphate + 2-(Formamido)-N1-(5'-phosphoribosyl)acetamidine + L-Glutamate (R04463, EC 6.3.5.3). Catalysed by phosphoribosylformylglycinamidine synthase: pfas (103033258).
Step 5: 2-(Formamido)-N1-(5'-phosphoribosyl)acetamidine <=> Aminoimidazole ribotide. ATP + 2-(Formamido)-N1-(5'-phosphoribosyl)acetamidine <=> ADP + Orthophosphate + Aminoimidazole ribotide (R04208, EC 6.3.3.1). Catalysed by phosphoribosylamine--glycine ligase / phosphoribosylglycinamide formyltransferase / phosphoribosylformylglycinamidine cyclo-ligase: gart.
Step 6: Aminoimidazole ribotide <=> 5-Carboxyamino-1-(5-phospho-D-ribosyl)imidazole. Reaction R07404. No gene is listed for this step.
Step 7: 5-Carboxyamino-1-(5-phospho-D-ribosyl)imidazole <=> 1-(5-Phospho-D-ribosyl)-5-amino-4-imidazolecarboxylate. Reaction R07405. No gene is listed for this step.
- Alternative to steps 6-7: Aminoimidazole ribotide <=> 1-(5-Phospho-D-ribosyl)-5-amino-4-imidazolecarboxylate. 1-(5-Phospho-D-ribosyl)-5-amino-4-imidazolecarboxylate <=> Aminoimidazole ribotide + CO2 (R04209, EC 4.1.1.21). Catalysed by phosphoribosylaminoimidazole carboxylase / phosphoribosylaminoimidazole-succinocarboxamide synthase: paics (103037884).
Step 8: 1-(5-Phospho-D-ribosyl)-5-amino-4-imidazolecarboxylate <=> 1-(5'-Phosphoribosyl)-5-amino-4-(N-succinocarboxamide)-imidazole. ATP + 1-(5-Phospho-D-ribosyl)-5-amino-4-imidazolecarboxylate + L-Aspartate <=> ADP + Orthophosphate + 1-(5'-Phosphoribosyl)-5-amino-4-(N-succinocarboxamide)-imidazole (R04591, EC 6.3.2.6). Catalysed by phosphoribosylaminoimidazole carboxylase / phosphoribosylaminoimidazole-succinocarboxamide synthase: paics.
Step 9: 1-(5'-Phosphoribosyl)-5-amino-4-(N-succinocarboxamide)-imidazole <=> 1-(5'-Phosphoribosyl)-5-amino-4-imidazolecarboxamide. 1-(5'-Phosphoribosyl)-5-amino-4-(N-succinocarboxamide)-imidazole <=> Fumarate + 1-(5'-Phosphoribosyl)-5-amino-4-imidazolecarboxamide (R04559, EC 4.3.2.2). Catalysed by adenylosuccinate lyase: adsl (103028733).
Step 10: 1-(5'-Phosphoribosyl)-5-amino-4-imidazolecarboxamide <=> 1-(5'-Phosphoribosyl)-5-formamido-4-imidazolecarboxamide. 10-Formyltetrahydrofolate + 1-(5'-Phosphoribosyl)-5-amino-4-imidazolecarboxamide <=> Tetrahydrofolate + 1-(5'-Phosphoribosyl)-5-formamido-4-imidazolecarboxamide (R04560, EC 2.1.2.3). Catalysed by phosphoribosylaminoimidazolecarboxamide formyltransferase / IMP cyclohydrolase: 103043257, 125785808.
Step 11: 1-(5'-Phosphoribosyl)-5-formamido-4-imidazolecarboxamide <=> IMP. IMP + H2O <=> 1-(5'-Phosphoribosyl)-5-formamido-4-imidazolecarboxamide (R01127, EC 3.5.4.10). Catalysed by phosphoribosylaminoimidazolecarboxamide formyltransferase / IMP cyclohydrolase: 103043257, 125785808.

## Reaction sequence 11
Step 1: L-Lysine <=> N6-(L-1,3-Dicarboxypropyl)-L-lysine. N6-(L-1,3-Dicarboxypropyl)-L-lysine + NADP+ + H2O <=> L-Lysine + 2-Oxoglutarate + NADPH + H+ (R00716, EC 1.5.1.8). Catalysed by alpha-aminoadipic semialdehyde synthase: aass (103040216).
Step 2: N6-(L-1,3-Dicarboxypropyl)-L-lysine <=> L-2-Aminoadipate 6-semialdehyde. N6-(L-1,3-Dicarboxypropyl)-L-lysine + NAD+ + H2O <=> L-Glutamate + L-2-Aminoadipate 6-semialdehyde + NADH + H+ (R02313, EC 1.5.1.9). Catalysed by alpha-aminoadipic semialdehyde synthase: aass.
Step 3: L-2-Aminoadipate 6-semialdehyde <=> L-2-Aminoadipate. L-2-Aminoadipate 6-semialdehyde + NAD+ + H2O <=> L-2-Aminoadipate + NADH + H+ (R03102, EC 1.2.1.31). Catalysed by aldehyde dehydrogenase family 7 member A1: aldh7a1 (103034062). Alternatively: L-2-Aminoadipate 6-semialdehyde + NADP+ + H2O <=> L-2-Aminoadipate + NADPH + H+ (R03103, EC 1.2.1.31). Catalysed by aldehyde dehydrogenase family 7 member A1: aldh7a1.
Step 4: L-2-Aminoadipate <=> 2-Oxoadipate. L-2-Aminoadipate + 2-Oxoglutarate <=> 2-Oxoadipate + L-Glutamate (R01939, EC 2.6.1.39). Catalysed by kynurenine/2-aminoadipate aminotransferase: aadat (103040807).
Step 5: 2-Oxoadipate + Enzyme N6-(lipoyl)lysine => [Dihydrolipoyllysine-residue succinyltransferase] S-glutaryldihydrolipoyllysine. 2-Oxoadipate + Enzyme N6-(lipoyl)lysine <=> [Dihydrolipoyllysine-residue succinyltransferase] S-glutaryldihydrolipoyllysine + CO2 (R01940, EC 1.2.4.-). Catalysed by 2-oxoadipate dehydrogenase E1 component: dhtkd1 (103041509). Alternatively: 2-Oxoadipate + Thiamin diphosphate <=> 4-Carboxy-1-hydroxybutyryl-ThPP + CO2 (R13166, EC 1.2.4.-). Catalysed by 2-oxoadipate dehydrogenase E1 component: dhtkd1. Then: 4-Carboxy-1-hydroxybutyryl-ThPP + Enzyme N6-(lipoyl)lysine <=> [Dihydrolipoyllysine-residue succinyltransferase] S-glutaryldihydrolipoyllysine + Thiamin diphosphate (R13167, EC 1.2.4.-). Catalysed by 2-oxoadipate dehydrogenase E1 component: dhtkd1.
Step 6: [Dihydrolipoyllysine-residue succinyltransferase] S-glutaryldihydrolipoyllysine => Glutaryl-CoA. Glutaryl-CoA + Enzyme N6-(dihydrolipoyl)lysine <=> CoA + [Dihydrolipoyllysine-residue succinyltransferase] S-glutaryldihydrolipoyllysine (R02571, EC 2.3.1.61). Catalysed by 2-oxoglutarate dehydrogenase E2 component (dihydrolipoamide succinyltransferase): dlst.
- Alternative to steps 5-6: 2-Oxoadipate <=> Glutaryl-CoA. 2-Oxoadipate + CoA + NAD+ <=> Glutaryl-CoA + CO2 + NADH + H+ (R01933, EC 1.2.1.-). Catalysed by dihydrolipoyl dehydrogenase: dldh; 2-oxoglutarate dehydrogenase E2 component (dihydrolipoamide succinyltransferase): dlst; 2-oxoadipate dehydrogenase E1 component: dhtkd1.
Step 7: New starting compound: Enzyme N6-(dihydrolipoyl)lysine <=> Enzyme N6-(lipoyl)lysine. Reaction R07618 (dldh), as in step 6 of reaction sequence 6.
Step 8: From the product of step 6: Glutaryl-CoA <=> Crotonoyl-CoA. Glutaryl-CoA + Electron-transferring flavoprotein <=> Crotonoyl-CoA + Reduced electron-transferring flavoprotein + CO2 (R02488, EC 1.3.8.6). Catalysed by glutaryl-CoA dehydrogenase: gcdhb (103031580).
Step 9: Crotonoyl-CoA <=> (S)-3-Hydroxybutanoyl-CoA. Reaction R03026 (echs1, ehhadh, hadhab, hadhaa), as in step 26 of reaction sequence 2.
Step 10: (S)-3-Hydroxybutanoyl-CoA <=> Acetoacetyl-CoA. Reaction R01975 (hadh, ehhadh), as in step 27 of reaction sequence 2.

## Reaction sequence 12 (genes listed for only part of it)
Step 1: L-Methionine <=> S-Adenosyl-L-methionine. Orthophosphate + Diphosphate + S-Adenosyl-L-methionine <=> ATP + L-Methionine + H2O (R00177, EC 2.5.1.6). Catalysed by S-adenosylmethionine synthetase: mat2al (103022635), 103028621, mat2b (103032436), mat2aa (103039813), mat1a (103041217), mat2ab (103044681).
Step 2: S-Adenosyl-L-methionine <=> S-Adenosylmethioninamine. S-Adenosyl-L-methionine + H+ <=> S-Adenosylmethioninamine + CO2 (R00178, EC 4.1.1.50). Catalysed by S-adenosylmethionine decarboxylase: amd1 (103033968).
Step 3: S-Adenosylmethioninamine <=> 5'-Methylthioadenosine. S-Adenosylmethioninamine + Putrescine <=> 5'-Methylthioadenosine + Spermidine (R01920, EC 2.5.1.16). Catalysed by spermidine synthase: srm (103022244).
Step 4: 5'-Methylthioadenosine <=> 5-Methylthio-D-ribose. Reaction R01401. No gene is listed for this step.
Step 5: 5-Methylthio-D-ribose <=> S-Methyl-5-thio-D-ribose 1-phosphate. Reaction R04143. No gene is listed for this step.
- Alternative to steps 4-5: 5'-Methylthioadenosine <=> S-Methyl-5-thio-D-ribose 1-phosphate. 5'-Methylthioadenosine + Orthophosphate <=> Adenine + S-Methyl-5-thio-D-ribose 1-phosphate (R01402, EC 2.4.2.28). Catalysed by 5'-methylthioadenosine phosphorylase: mtap (111189394); purine-nucleoside/S-methyl-5'-thioadenosine phosphorylase / adenosine deaminase: lacc1 (103025265).
Step 6: S-Methyl-5-thio-D-ribose 1-phosphate <=> S-Methyl-5-thio-D-ribulose 1-phosphate (R04420, EC 5.3.1.23). Catalysed by methylthioribose-1-phosphate isomerase: mri1 (103030145).
Step 7: S-Methyl-5-thio-D-ribulose 1-phosphate <=> 2,3-Diketo-5-methylthiopentyl-1-phosphate. S-Methyl-5-thio-D-ribulose 1-phosphate <=> 2,3-Diketo-5-methylthiopentyl-1-phosphate + H2O (R07392, EC 4.2.1.109). Catalysed by methylthioribulose-1-phosphate dehydratase: 103033695.
Step 8: 2,3-Diketo-5-methylthiopentyl-1-phosphate <=> 2-Hydroxy-3-keto-5-methylthiopentenyl-1-phosphate. Reaction R07393. No gene is listed for this step.
Step 9: 2-Hydroxy-3-keto-5-methylthiopentenyl-1-phosphate <=> 1,2-Dihydroxy-5-(methylthio)pent-1-en-3-one. Reaction R07394. No gene is listed for this step.
- Alternative to steps 8-9: 2,3-Diketo-5-methylthiopentyl-1-phosphate <=> 1,2-Dihydroxy-5-(methylthio)pent-1-en-3-one. 2,3-Diketo-5-methylthiopentyl-1-phosphate + H2O <=> 1,2-Dihydroxy-5-(methylthio)pent-1-en-3-one + Orthophosphate (R07395, EC 3.1.3.77). Catalysed by enolase-phosphatase E1: enoph1 (103024728).
Step 10: 1,2-Dihydroxy-5-(methylthio)pent-1-en-3-one <=> 4-Methylthio-2-oxobutanoic acid. 1,2-Dihydroxy-5-(methylthio)pent-1-en-3-one + Oxygen <=> 4-Methylthio-2-oxobutanoic acid + Formate (R07364, EC 1.13.11.54). Catalysed by 1,2-dihydroxy-3-keto-5-methylthiopentene dioxygenase: adi1 (103047522).
Step 11: 4-Methylthio-2-oxobutanoic acid <=> L-Methionine. 4-Methylthio-2-oxobutanoic acid + L-Glutamate <=> L-Methionine + 2-Oxoglutarate (R07396, EC 2.6.1.5). Catalysed by tyrosine aminotransferase: tat (103039201).

## Reaction sequence 13
Step 1: L-Leucine <=> 4-Methyl-2-oxopentanoate. L-Leucine + 2-Oxoglutarate <=> 4-Methyl-2-oxopentanoate + L-Glutamate (R01090, EC 2.6.1.42). Catalysed by branched-chain amino acid aminotransferase: bcat1 (103039877), bcat2 (111193094).
Step 2: 4-Methyl-2-oxopentanoate + Enzyme N6-(lipoyl)lysine => [Dihydrolipoyllysine-residue (2-methylpropanoyl)transferase] S-(3-methylbutanoyl)dihydrolipoyllysine. 4-Methyl-2-oxopentanoate + Thiamin diphosphate <=> 3-Methyl-1-hydroxybutyl-ThPP + CO2 (R07601, EC 1.2.4.4). Catalysed by 2-oxoisovalerate dehydrogenase E1 component subunit alpha: bckdha (103041479); 2-oxoisovalerate dehydrogenase E1 component subunit beta: bckdhb (103035891). Then: 3-Methyl-1-hydroxybutyl-ThPP + Enzyme N6-(lipoyl)lysine <=> [Dihydrolipoyllysine-residue (2-methylpropanoyl)transferase] S-(3-methylbutanoyl)dihydrolipoyllysine + Thiamin diphosphate (R07602, EC 1.2.4.4). Catalysed by 2-oxoisovalerate dehydrogenase E1 component subunit alpha: bckdha; 2-oxoisovalerate dehydrogenase E1 component subunit beta: bckdhb.
Step 3: [Dihydrolipoyllysine-residue (2-methylpropanoyl)transferase] S-(3-methylbutanoyl)dihydrolipoyllysine <=> 3-Methylbutanoyl-CoA + Enzyme N6-(dihydrolipoyl)lysine. 3-Methylbutanoyl-CoA + Enzyme N6-(dihydrolipoyl)lysine <=> CoA + [Dihydrolipoyllysine-residue (2-methylpropanoyl)transferase] S-(3-methylbutanoyl)dihydrolipoyllysine (R04097, EC 2.3.1.168). Catalysed by 2-oxoisovalerate dehydrogenase E2 component (dihydrolipoyl transacylase): 103035953, dbt (103036231).
Step 4: Enzyme N6-(dihydrolipoyl)lysine <=> Enzyme N6-(lipoyl)lysine. Reaction R07618 (dldh), as in step 6 of reaction sequence 6.
Step 5: From the product of step 3: 3-Methylbutanoyl-CoA <=> 3-Methylcrotonyl-CoA. 3-Methylbutanoyl-CoA + FAD <=> 3-Methylcrotonyl-CoA + FADH2 (R04095, EC 1.3.8.4, 1.3.8.7). Catalysed by acyl-CoA dehydrogenase: acadm; isovaleryl-CoA dehydrogenase: ivd (103032789).
Step 6: 3-Methylcrotonyl-CoA <=> 3-Methylglutaconyl-CoA. ATP + 3-Methylcrotonyl-CoA + HCO3- <=> ADP + Orthophosphate + 3-Methylglutaconyl-CoA (R04138, EC 6.4.1.4). Catalysed by 3-methylcrotonyl-CoA carboxylase alpha subunit: mccc1 (103043051); 3-methylcrotonyl-CoA carboxylase beta subunit: mccc2 (103023758), si:ch211-198n5.11 (103025499), 125806041.
Step 7: 3-Methylglutaconyl-CoA <=> (S)-3-Hydroxy-3-methylglutaryl-CoA. (S)-3-Hydroxy-3-methylglutaryl-CoA <=> 3-Methylglutaconyl-CoA + H2O (R02085, EC 4.2.1.18). Catalysed by methylglutaconyl-CoA hydratase: auh (103032386).
Step 8: (S)-3-Hydroxy-3-methylglutaryl-CoA <=> Acetoacetate. (S)-3-Hydroxy-3-methylglutaryl-CoA <=> Acetyl-CoA + Acetoacetate (R01360, EC 4.1.3.4). Catalysed by hydroxymethylglutaryl-CoA lyase: hmgcl (103021565), hmgcll1 (103036424).

## Reaction sequence 14
Step 1: 1-Phosphatidyl-D-myo-inositol <=> (GlcNAc)1 (Ino-P)1. UDP-N-acetyl-D-glucosamine + 1-Phosphatidyl-D-myo-inositol <=> UDP + G00143 (R05916, EC 2.4.1.198). Catalysed by phosphatidylinositol N-acetylglucosaminyltransferase subunit A: piga (103029166); phosphatidylinositol N-acetylglucosaminyltransferase subunit H: pigh (103030050); phosphatidylinositol N-acetylglucosaminyltransferase subunit C: pigc (103032632); phosphatidylinositol N-acetylglucosaminyltransferase subunit Q: pigq (103029474); phosphatidylinositol N-acetylglucosaminyltransferase subunit P: pigp (103021711); dolichol phosphate-mannose biosynthesis regulatory protein: dpm2 (103034293); phosphatidylinositol N-acetylglucosaminyltransferase subunit Y: pyurf (111195764).
Step 2: (GlcNAc)1 (Ino-P)1 <=> (GlcN)1 (Ino-P)1. G00143 + H2O <=> G00144 + Acetate (R05917, EC 3.5.1.89). Catalysed by N-acetylglucosaminylphosphatidylinositol deacetylase: pigl (103035262).
Step 3: (GlcN)1 (Ino-P)1 <=> (GlcN)1 (Ino(acyl)-P)1. G00144 + Palmitoyl-CoA <=> G00145 + CoA (R05918, EC 2.3.-.-). Catalysed by glucosaminylphosphatidylinositol acyltransferase: pigw (103043659).
Step 4: (GlcN)1 (Ino(acyl)-P)1 <=> (GlcN)1 (Ino(acyl)-P)1 (Man)1. Dolichyl phosphate D-mannose + G00145 <=> Dolichyl phosphate + G00146 (R05919, EC 2.4.1.-). Catalysed by GPI mannosyltransferase 1 subunit M: pigm (103027410); GPI mannosyltransferase 1 subunit X: pigx (103041652).
Step 5: (GlcN)1 (Ino(acyl)-P)1 (Man)1 <=> (GlcN)1 (Ino(acyl)-P)1 (Man)2. G00146 + Dolichyl phosphate D-mannose <=> G13128 + Dolichyl phosphate (R12350, EC 2.4.1.-). Catalysed by GPI mannosyltransferase 2: pigv (103021422).
Step 6: (GlcN)1 (Ino(acyl)-P)1 (Man)2 <=> (GlcN)1 (Ino(acyl)-P)1 (Man)2 (EtN)1 (P)1. G13128 + Phosphatidylethanolamine <=> G00148 + 1,2-Diacyl-sn-glycerol (R12351, EC 2.7.-.-). Catalysed by GPI ethanolamine phosphate transferase 1: pign (103038036).
Step 7: (GlcN)1 (Ino(acyl)-P)1 (Man)2 (EtN)1 (P)1 <=> (GlcN)1 (Ino(acyl)-P)1 (Man)3 (EtN)1 (P)1. Dolichyl phosphate D-mannose + G00148 <=> Dolichyl phosphate + G00149 (R05922, EC 2.4.1.-). Catalysed by GPI mannosyltransferase 3: pigb (103046887).
Step 8: (GlcN)1 (Ino(acyl)-P)1 (Man)3 (EtN)1 (P)1 <=> (GlcN)1 (Ino(acyl)-P)1 (Man)3 (EtN)2 (P)2. Phosphatidylethanolamine + G00149 <=> 1,2-Diacyl-sn-glycerol + G13044 (R08107, EC 2.7.-.-). Catalysed by GPI ethanolamine phosphate transferase 2/3 subunit F: pigf (103043531); GPI ethanolamine phosphate transferase 3 subunit O: pigo (103047718).
Step 9: (GlcN)1 (Ino(acyl)-P)1 (Man)3 (EtN)2 (P)2 <=> (GlcN)1 (Ino(acyl)-P)1 (Man)3 (EtN)3 (P)3. Phosphatidylethanolamine + G13044 <=> 1,2-Diacyl-sn-glycerol + G13152 (R12702, EC 2.7.-.-). Catalysed by GPI ethanolamine phosphate transferase 2/3 subunit F: pigf; ethanolamine phosphate transferase 2 subunit G: pigg (103031697).

## Reaction sequence 15
Step 1: Oxaloacetate <=> Phosphoenolpyruvate. GTP + Oxaloacetate <=> GDP + Phosphoenolpyruvate + CO2 (R00431, EC 4.1.1.32). Catalysed by phosphoenolpyruvate carboxykinase (GTP): pck1 (103029368), pck2 (103041198). Alternatively: ITP + Oxaloacetate <=> IDP + Phosphoenolpyruvate + CO2 (R00726, EC 4.1.1.32). Catalysed by phosphoenolpyruvate carboxykinase (GTP): pck1, pck2.
Step 2: Phosphoenolpyruvate <=> 2-Phospho-D-glycerate. Reaction R00658 (eno1b, eno1a, eno3, eno2, 103046207, eno4), as in step 9 of reaction sequence 8.
Step 3: 2-Phospho-D-glycerate <=> 3-Phospho-D-glycerate. Reaction R01518 (pgam2, pgam1b, pgam1a, bpgm), as in step 8 of reaction sequence 8.
Step 4: 3-Phospho-D-glycerate <=> 3-Phospho-D-glyceroyl phosphate. Reaction R01512 (pgk1), as in step 7 of reaction sequence 8.
Step 5: 3-Phospho-D-glyceroyl phosphate <=> D-Glyceraldehyde 3-phosphate. Reaction R01061 (gapdh, 103041091, gapdhs), as in step 6 of reaction sequence 8.
Step 6: D-Glyceraldehyde 3-phosphate <=> Glycerone phosphate. Reaction R01015 (tpi1a, tpi1b), as in step 5 of reaction sequence 8.
Step 7: Glycerone phosphate + D-Glyceraldehyde 3-phosphate <=> D-Fructose 1,6-bisphosphate. Reaction R01068 (aldoab, aldoca, aldob, aldocb), as in step 4 of reaction sequence 8.
Step 8: D-Fructose 1,6-bisphosphate <=> D-Fructose 6-phosphate. D-Fructose 1,6-bisphosphate + H2O <=> D-Fructose 6-phosphate + Orthophosphate (R00762, EC 3.1.3.11). Catalysed by fructose-1,6-bisphosphatase I: fbp1b (103029226), fbp2 (103033247), fbp1a (103033769).

Name of this pathway: Metabolic pathways - Astyanax mexicanus (Mexican tetra)
KEGG pathway amex01100
